output_pathwaytools_UTI89 (PaulineGHG/aucomana): pyruvate fermentation to butanoate
Organism: an organism or community that the file does not name
4 reactions and 8 genes.

- 2 an oxidized ferredoxin [iron-sulfur] cluster + pyruvate + coenzyme A <=> acetyl-CoA + CO2 + 2 a reduced ferredoxin [iron-sulfur] cluster + H+ in the cytosol. putative electron transport protein YccM, encoded by UTI89_C1055.
- 2 acetyl-CoA <=> coenzyme A + acetoacetyl-CoA in the cytosol. acetyl-CoA acetyltransferase, encoded by (UTI89_C2506) or (UTI89_C4430) or (UTI89_C2626) or (UTI89_C3247).
- (S)-3-hydroxybutanoyl-CoA + NAD+ <=> acetoacetyl-CoA + NADH + H+ in the cytosol. putative enzyme, encoded by (UTI89_C2625) or (UTI89_C4431).
- (S)-3-hydroxybutanoyl-CoA <=> H2O + crotonyl-CoA in the cytosol. (S)-3-hydroxybutanoyl-CoA dehydrogenase, encoded by UTI89_C4622.